Valine, leucine, and isoleucine metabolism in Enterococcus faecium HF50215
Subsystem of AGORA2 Enterococcus faecium HF50215, a genome-scale metabolic model of Enterococcus faecium HF50215, version 2.01. It holds 7 reactions and 5 genes.

reaction | equation | compartment | EC | gene rule | PMID
pyruvatethiamin diphosphate acetaldehydetransferase | H+ + Pyruvate + Thiamine diphosphate → CO2 + Hydroxy ethyl Thiamin diphosphate | cytosol | 2.2.1.6 | (SSG_RS05995 or SSG_RS08185) or (SSG_RS10715 and SSG_RS10720) | -
Isoleucine Transaminase | 2-Oxoglutarate + L-isoleucine ⇌ 3-methyl-2-oxopentanoate + L-glutamate | cytosol | 2.6.1.42 | 1157485.3.2296_18.peg | -
2-oxoisovalerate dehydrogenase (acylating; 3-methyl-2-oxopentanoate) | 3-methyl-2-oxopentanoate + CoA + NAD+ → 2-methylbutanoyl-CoA(4-) + CO2 + NADH | cytosol | 1.2.1.25 | - | -
Leucine Transaminase | 2-Oxoglutarate + L-leucine ⇌ 4-methyl-2-oxopentanoate + L-glutamate | cytosol | 2.6.1.42, 2.6.1.6, 2.6.1.67 | 1157485.3.2296_18.peg | -
2-oxoisovalerate dehydrogenase (acylating; 4-methyl-2-oxopentaoate) | 4-methyl-2-oxopentanoate + CoA + NAD+ ⇌ CO2 + Isovaleryl-CoA + NADH | cytosol | 1.2.1.25 | - | -
Valine Transaminase | 2-Oxoglutarate + L-valine ⇌ 3-methyl-2-oxobutanoate + L-glutamate | cytosol | 2.6.1.42, 2.6.1.6 | 1157485.3.2296_18.peg | -
Lipoamide synthase | S-Acetyldihydrolipoamide + Thiamine diphosphate → Hydroxy ethyl Thiamin diphosphate + lipoamide | cytosol | 1.2.4.1 | SSG_RS10715 and SSG_RS10720 | -

Genes: SSG_RS05995, SSG_RS08185, SSG_RS10715, SSG_RS10720, 1157485.3.2296_18.peg